Purine synthesis in Blautia nov ERR2230067
Subsystem of AGORA2 Blautia nov ERR2230067, a genome-scale metabolic model of Blautia nov ERR2230067, version 2.01. It holds 11 reactions and 9 genes.

- N6-(1,2-Dicarboxyethyl)-AMP <=> AMP + Fumarate in the cytosol. adenylsuccinate lyase (EC 4.3.2.2), encoded by ERR2230067.contigs.RAST.CDS.2560.
- (S)-2-[5-Amino-1-(5-phospho-D-ribosyl)imidazole-4-carboxamido]succinate <=> 5-Amino-1-(5-Phospho-D-ribosyl)imidazole-4-carboxamide + Fumarate in the cytosol. adenylosuccinate lyase (EC 4.3.2.2), encoded by ERR2230067.contigs.RAST.CDS.2560.
- 10-Formyltetrahydrofolate + 5-Amino-1-(5-Phospho-D-ribosyl)imidazole-4-carboxamide <=> 5-Formamido-1-(5-phospho-D-ribosyl)imidazole-4-carboxamide + 5,6,7,8-Tetrahydrofolate in the cytosol. Phosphoribosylaminoimidazolecarboxamide Formyltransferase (EC 2.1.2.3), encoded by ERR2230067.contigs.RAST.CDS.689 and ERR2230067.contigs.RAST.CDS.689.
- Water + IMP <=> 5-Formamido-1-(5-phospho-D-ribosyl)imidazole-4-carboxamide in the cytosol. IMP Cyclohydrolase (EC 2.1.2.3, 3.5.4.10), encoded by ERR2230067.contigs.RAST.CDS.689 and ERR2230067.contigs.RAST.CDS.689.
- L-glutamine + Water + 5-Phospho-alpha-D-ribose 1-diphosphate => L-glutamate + Diphosphate + 5-Phospho-beta-D-ribosylamine in the cytosol. Glutamine Phosphoribosyldiphosphate Amidotransferase (EC 2.4.2.14), encoded by ERR2230067.contigs.RAST.CDS.1021.
- ATP + Glycine + 5-Phospho-beta-D-ribosylamine => ADP + N1-(5-Phospho-D-ribosyl)glycinamide + proton + hydrogenphosphate in the cytosol. phosphoribosylglycinamide synthetase (EC 6.3.4.13), encoded by ERR2230067.contigs.RAST.CDS.539.
- 10-Formyltetrahydrofolate + N1-(5-Phospho-D-ribosyl)glycinamide => N2-Formyl-N1-(5-phospho-D-ribosyl)glycinamide + proton + 5,6,7,8-Tetrahydrofolate in the cytosol. phosphoribosylglycinamide formyltransferase, irreversible (EC 2.1.2.2), encoded by ERR2230067.contigs.RAST.CDS.538.
- ATP + N2-Formyl-N1-(5-phospho-D-ribosyl)glycinamide + L-glutamine + Water => ADP + 2-(Formamido)-N1-(5-phospho-D-ribosyl)acetamidine + L-glutamate + proton + hydrogenphosphate in the cytosol. Phosphoribosylformylglycinamidine Synthase (EC 6.3.5.3), encoded by ERR2230067.contigs.RAST.CDS.2527 and unknown gene and ERR2230067.contigs.RAST.CDS.2527.
- ATP + 2-(Formamido)-N1-(5-phospho-D-ribosyl)acetamidine => ADP + 5-amino-1-(5-phospho-D-ribosyl)imidazole + 2 proton + hydrogenphosphate in the cytosol. phosphoribosylaminoimidazole synthase (EC 6.3.3.1), encoded by ERR2230067.contigs.RAST.CDS.537.
- 5-amino-1-(5-phospho-D-ribosyl)imidazole + ATP + Bicarbonate => 5-amino-1-(5-phospho-D-ribosyl)imidazole-4-carboxylate + ADP + proton + hydrogenphosphate in the cytosol. Phosphoribosylaminoimidazole carboxylase (EC 4.1.1.21), encoded by ERR2230067.contigs.RAST.CDS.536 and unknown gene.
- 5-amino-1-(5-phospho-D-ribosyl)imidazole-4-carboxylate + L-aspartate + ATP => (S)-2-[5-Amino-1-(5-phospho-D-ribosyl)imidazole-4-carboxamido]succinate + ADP + proton + hydrogenphosphate in the cytosol. phosphoribosylaminoimidazolesuccinocarboxamide synthase (EC 6.3.2.6), encoded by ERR2230067.contigs.RAST.CDS.3232.